NT5022 (franciscozorrilla/melanie_screen_GEMs): Glyoxylate and dicarboxylate metabolism
Organism: an organism or community that the file does not name
4 reactions.
The model file names no subsystems; reactions are grouped by the subsystem or pathway that their identifiers have in BiGG, VMH, KEGG or MetaCyc, so a group may be only a fragment of its pathway.

1. Glycolate oxidase, EC 1.1.3.15
   Glycolate + O2 → Glyoxylate + Hydrogen peroxide  (cytosol)

2. Glyoxylate oxidase
   Glyoxylate + H2O + Nicotinamide adenine dinucleotide → 2 H+ + Nicotinamide adenine dinucleotide - reduced + Oxalate  (cytosol)

3. Serine-glyoxilate aminotransferase, EC 2.6.1.45
   Glyoxylate + L-Serine ⇌ Glycine + Hydroxypyruvate  (cytosol)

4. Glycine oxidase, EC 1.4.3.19, 1.4.3.3
   Glycine + H2O + O2 → Glyoxylate + Hydrogen peroxide + Ammonium  (cytosol)